Nitrogen metabolism in Granulicella mallensis MP5ACTX8
Subsystem of KBase model GCF_000178955.2, a genome-scale metabolic model of Granulicella mallensis MP5ACTX8. It holds 4 reactions and 3 genes.
The model file names no subsystems; reactions are grouped by the subsystem or pathway that their identifiers have in BiGG, VMH, KEGG or MetaCyc, so a group may be only a fragment of its pathway.

reaction | equation | compartment | EC | gene rule | PMID
rxn00102_c0: carbonate hydro-lyase (carbon-dioxide-forming) | H+ + H2CO3 <=> H2O + CO2 | cytosol | 4.2.1.1 | ACIX8_RS05045 | -
rxn05893_c0: Ammonia:ferredoxin oxidoreductase | 2 H2O + NH3 + 6 Oxidizedferredoxin <=> 8 H+ + Nitrite + 6 Reducedferredoxin | cytosol | 1.7.7.1 | ACIX8_RS04430 | -
rxn02529_c0: Cyanate C-N-lyase | H+ + H2CO3 + Cyanate <=> CO2 + Carbamate | cytosol | 4.2.1.104 | ACIX8_RS04305 | -
rxn05064_c0: carbamate hydro-lyase | 2 H+ + Carbamate <=> CO2 + NH3 | cytosol | 3.5.1.110, 4.2.1.104 | ACIX8_RS04305 | -

Genes: ACIX8_RS04305, ACIX8_RS05045, ACIX8_RS04430